A KEGG organism pathway
Organism: Enterobacter sp. AN-K1 (Prokaryotes > Bacteria > Enterobacteria > Enterobacter)
Derived from the reference map by orthology, which does not show that the pathway is active here.

Reaction sequence 1:
Step 1: Pyruvate + Thiamin diphosphate => 2-(alpha-Hydroxyethyl)thiamine diphosphate. Pyruvate + Thiamin diphosphate <=> 2-(alpha-Hydroxyethyl)thiamine diphosphate + CO2 (R00014, EC 1.2.4.1). Catalysed by pyruvate dehydrogenase E1 component: aceE (LOC22_14595).
Step 2: 2-(alpha-Hydroxyethyl)thiamine diphosphate + Enzyme N6-(lipoyl)lysine <=> [Dihydrolipoyllysine-residue acetyltransferase] S-acetyldihydrolipoyllysine + Thiamin diphosphate (R03270, EC 1.2.4.1). Catalysed by pyruvate dehydrogenase E1 component: aceE.
Step 3: [Dihydrolipoyllysine-residue acetyltransferase] S-acetyldihydrolipoyllysine => Acetyl-CoA + Enzyme N6-(dihydrolipoyl)lysine. Acetyl-CoA + Enzyme N6-(dihydrolipoyl)lysine <=> CoA + [Dihydrolipoyllysine-residue acetyltransferase] S-acetyldihydrolipoyllysine (R02569, EC 2.3.1.12). Catalysed by pyruvate dehydrogenase E2 component (dihydrolipoyllysine-residue acetyltransferase): aceF (LOC22_14600).
  Alternative to steps 1-3: Pyruvate => Acetyl-CoA. Pyruvate + CoA + NAD+ <=> Acetyl-CoA + CO2 + NADH + H+ (R00209, EC 1.2.1.104). Catalysed by pyruvate dehydrogenase E1 component: aceE; dihydrolipoyl dehydrogenase: lpdA (LOC22_14605); pyruvate dehydrogenase E2 component (dihydrolipoyllysine-residue acetyltransferase): aceF. Alternatively: 2 Reduced ferredoxin + Acetyl-CoA + CO2 + 2 H+ <=> 2 Oxidized ferredoxin + Pyruvate + CoA (R01196, EC 1.2.7.1). Catalysed by pyruvate-ferredoxin/flavodoxin oxidoreductase: nifJ (LOC22_00050). Alternatively: Pyruvate + CoA + Oxidized flavodoxin <=> Acetyl-CoA + CO2 + Reduced flavodoxin (R10866, EC 1.2.8.1). Catalysed by pyruvate-ferredoxin/flavodoxin oxidoreductase: nifJ.
Step 4: Enzyme N6-(dihydrolipoyl)lysine <=> Enzyme N6-(lipoyl)lysine. Enzyme N6-(dihydrolipoyl)lysine + NAD+ <=> Enzyme N6-(lipoyl)lysine + NADH + H+ (R07618, EC 1.8.1.4). Catalysed by dihydrolipoyl dehydrogenase: lpdA.

Reaction sequence 2:
Step 1: Octanoyl-[acp] => [Lipoyl-carrier protein E2]-N6-octanoyl-L-lysine. Octanoyl-[acp] + Lipoyl-carrier protein E2 <=> [Lipoyl-carrier protein E2]-N6-octanoyl-L-lysine + Acyl-carrier protein (R12427, EC 2.3.1.181). Catalysed by lipoyl(octanoyl) transferase: lipB (LOC22_16800).
Step 2: [Lipoyl-carrier protein E2]-N6-octanoyl-L-lysine => Enzyme N6-(dihydrolipoyl)lysine. [Lipoyl-carrier protein E2]-N6-octanoyl-L-lysine + [Fe-S] cluster scaffold protein carrying a [4Fe-4S]2+ cluster + 2 S-Adenosyl-L-methionine + 2 Reduced [2Fe-2S] ferredoxin + 8 H+ <=> Enzyme N6-(dihydrolipoyl)lysine + [Fe-S] cluster scaffold protein + 2 Hydrogen sulfide + 4 Fe2+ + 2 L-Methionine + 2 5'-Deoxyadenosine + 2 Oxidized [2Fe-2S] ferredoxin (R12423, EC 2.8.1.8). Catalysed by lipoyl synthase: lipA (LOC22_16790).
Step 3: From the substrate of step 1: Octanoyl-[acp] => [Glycine cleavage system H]-N6-octanoyl-L-lysine. Octanoyl-[acp] + Glycine cleavage system H <=> [Glycine cleavage system H]-N6-octanoyl-L-lysine + Acyl-carrier protein (R12428, EC 2.3.1.181). Catalysed by lipoyl(octanoyl) transferase: lipB.
Step 4: [Glycine cleavage system H]-N6-octanoyl-L-lysine => Dihydrolipoylprotein. [Glycine cleavage system H]-N6-octanoyl-L-lysine + [Fe-S] cluster scaffold protein carrying a [4Fe-4S]2+ cluster + 2 S-Adenosyl-L-methionine + 2 Reduced [2Fe-2S] ferredoxin + 8 H+ <=> Dihydrolipoylprotein + [Fe-S] cluster scaffold protein + 2 Hydrogen sulfide + 4 Fe2+ + 2 L-Methionine + 2 5'-Deoxyadenosine + 2 Oxidized [2Fe-2S] ferredoxin (R12424, EC 2.8.1.8). Catalysed by lipoyl synthase: lipA.

Reaction sequence 3:
Step 1: Glycine + Lipoylprotein <=> [Protein]-S8-aminomethyldihydrolipoyllysine + CO2 (R03425, EC 1.4.4.2). Catalysed by glycine cleavage system P protein (glycine dehydrogenase): gcvP (LOC22_06670).
Step 2: [Protein]-S8-aminomethyldihydrolipoyllysine + Tetrahydrofolate <=> Dihydrolipoylprotein + 5,10-Methylenetetrahydrofolate + Ammonia (R04125, EC 2.1.2.10). Catalysed by glycine cleavage system T protein (aminomethyltransferase): gcvT (LOC22_06680).
Step 3: Dihydrolipoylprotein <=> Lipoylprotein. Dihydrolipoylprotein + NAD+ <=> Lipoylprotein + NADH + H+ (R03815, EC 1.8.1.4). Catalysed by dihydrolipoyl dehydrogenase: lpdA.
Step 4: From the substrate of step 2: Glycine + Tetrahydrofolate => Ammonia + 5,10-Methylenetetrahydrofolate. Glycine + Tetrahydrofolate + NAD+ <=> 5,10-Methylenetetrahydrofolate + Ammonia + CO2 + NADH + H+ (R01221, EC 1.4.1.27). Catalysed by glycine cleavage system P protein (glycine dehydrogenase): gcvP; dihydrolipoyl dehydrogenase: lpdA; glycine cleavage system T protein (aminomethyltransferase): gcvT; glycine cleavage system H protein: gcvH (LOC22_06675).

Further reactions:
  2-Oxoglutarate + Thiamin diphosphate => 3-Carboxy-1-hydroxypropyl-ThPP. 2-Oxoglutarate + Thiamin diphosphate <=> 3-Carboxy-1-hydroxypropyl-ThPP + CO2 (R00621, EC 1.2.4.2). Catalysed by 2-oxoglutarate dehydrogenase E1 component: sucA (LOC22_17140).
  3-Carboxy-1-hydroxypropyl-ThPP + Enzyme N6-(lipoyl)lysine <=> [Dihydrolipoyllysine-residue succinyltransferase] S-succinyldihydrolipoyllysine + Thiamin diphosphate (R03316, EC 1.2.4.2). Catalysed by 2-oxoglutarate dehydrogenase E1 component: sucA.
  [Dihydrolipoyllysine-residue succinyltransferase] S-glutaryldihydrolipoyllysine => Enzyme N6-(dihydrolipoyl)lysine + Glutaryl-CoA. Glutaryl-CoA + Enzyme N6-(dihydrolipoyl)lysine <=> CoA + [Dihydrolipoyllysine-residue succinyltransferase] S-glutaryldihydrolipoyllysine (R02571, EC 2.3.1.61). Catalysed by 2-oxoglutarate dehydrogenase E2 component (dihydrolipoamide succinyltransferase): odhB (LOC22_17145).
  [Dihydrolipoyllysine-residue succinyltransferase] S-succinyldihydrolipoyllysine => Succinyl-CoA + Enzyme N6-(dihydrolipoyl)lysine. Succinyl-CoA + Enzyme N6-(dihydrolipoyl)lysine <=> CoA + [Dihydrolipoyllysine-residue succinyltransferase] S-succinyldihydrolipoyllysine (R02570, EC 2.3.1.61). Catalysed by 2-oxoglutarate dehydrogenase E2 component (dihydrolipoamide succinyltransferase): odhB.
  (R)-Lipoate => Lipoyl-AMP. ATP + (R)-Lipoate <=> Diphosphate + Lipoyl-AMP (R07770, EC 6.3.1.20). Catalysed by lipoate---protein ligase: lplA (LOC22_13995).
  Octanoic acid => [Lipoyl-carrier protein E2]-N6-octanoyl-L-lysine. ATP + Octanoic acid + Lipoyl-carrier protein E2 <=> [Lipoyl-carrier protein E2]-N6-octanoyl-L-lysine + AMP + Diphosphate (R12429, EC 6.3.1.20). Catalysed by lipoate---protein ligase: lplA.
  (R)-Lipoate => Lipoylprotein. ATP + (R)-Lipoate + Glycine cleavage system H <=> Lipoylprotein + AMP + Diphosphate (R12433, EC 6.3.1.20). Catalysed by lipoate---protein ligase: lplA.
  Dihydrolipoate => Dihydrolipoyl-AMP. ATP + Dihydrolipoate <=> Dihydrolipoyl-AMP + Diphosphate (R12434). Catalysed by lipoate---protein ligase: lplA.
  (R)-Lipoate => Enzyme N6-(lipoyl)lysine. ATP + (R)-Lipoate + Lipoyl-carrier protein E2 <=> Enzyme N6-(lipoyl)lysine + AMP + Diphosphate (R12449, EC 6.3.1.20). Catalysed by lipoate---protein ligase: lplA.

The pathway described above: Lipoic acid metabolism - Enterobacter sp. AN-K1
KEGG pathway enk00785
Class: Metabolism > Metabolism of cofactors and vitamins

Modules complete in this genome:
  Glycine cleavage system (M00621)
  Pyruvate oxidation, pyruvate => acetyl-CoA (M00307)
  Lipoic acid biosynthesis, plants and bacteria, octanoyl-ACP => dihydrolipoyl-E2/H (M00881)
